AGORA2 Exiguobacterium nov ERR2221364: Transport, extracellular (part 2 of 2)
Organism: Exiguobacterium nov ERR2221364
137 reactions and 137 genes.

- Glycylleucine [extracellular space] + H+ [extracellular space] → Glycylleucine [cytosol] + H+ [cytosol]. Transport of Glycylleucine by the Apical Pept1 Amino Acid Transporters, encoded by (ERR2221364.contigs.RAST.CDS.2976 or ERR2221364.contigs.RAST.CDS.129) or (ERR2221364.contigs.RAST.CDS.2215 or ERR2221364.contigs.RAST.CDS.2974) or ERR2221364.contigs.RAST.CDS.2975 or (ERR2221364.contigs.RAST.CDS.133 or ERR2221364.contigs.RAST.CDS.2972 or ERR2221364.contigs.RAST.CDS.1842 or ERR2221364.contigs.RAST.CDS.1915 or ERR2221364.contigs.RAST.CDS.2969 or ERR2221364.contigs.RAST.CDS.2561).
- ATP [cytosol] + Glycyl-L-methionine [extracellular space] + H2O [cytosol] → ADP [cytosol] + Glycyl-L-methionine [cytosol] + H+ [cytosol] + phosphate [cytosol]. Glycyl-L-methionine transport via ABC system, encoded by (ERR2221364.contigs.RAST.CDS.2976 or ERR2221364.contigs.RAST.CDS.129) or (ERR2221364.contigs.RAST.CDS.2974 or ERR2221364.contigs.RAST.CDS.2215) or ERR2221364.contigs.RAST.CDS.2975 or (ERR2221364.contigs.RAST.CDS.133 or ERR2221364.contigs.RAST.CDS.2972 or ERR2221364.contigs.RAST.CDS.1842 or ERR2221364.contigs.RAST.CDS.1915 or ERR2221364.contigs.RAST.CDS.2969 or ERR2221364.contigs.RAST.CDS.2561).
- ATP [cytosol] + Glycylphenylalanine [extracellular space] + H2O [cytosol] → ADP [cytosol] + Glycylphenylalanine [cytosol] + H+ [cytosol] + phosphate [cytosol]. Glycyl-L-phenylalanine transport via ABC system, encoded by (ERR2221364.contigs.RAST.CDS.2976 or ERR2221364.contigs.RAST.CDS.129) or (ERR2221364.contigs.RAST.CDS.2974 or ERR2221364.contigs.RAST.CDS.2215) or ERR2221364.contigs.RAST.CDS.2975 or (ERR2221364.contigs.RAST.CDS.133 or ERR2221364.contigs.RAST.CDS.2972 or ERR2221364.contigs.RAST.CDS.1842 or ERR2221364.contigs.RAST.CDS.1915 or ERR2221364.contigs.RAST.CDS.2969 or ERR2221364.contigs.RAST.CDS.2561).
- ATP [cytosol] + Glycylproline [extracellular space] + H2O [cytosol] → ADP [cytosol] + Glycylproline [cytosol] + H+ [cytosol] + phosphate [cytosol]. Glycyl-L-proline transport via ABC system, encoded by (ERR2221364.contigs.RAST.CDS.129 or ERR2221364.contigs.RAST.CDS.2976) or (ERR2221364.contigs.RAST.CDS.2215 or ERR2221364.contigs.RAST.CDS.2974) or ERR2221364.contigs.RAST.CDS.2975 or (ERR2221364.contigs.RAST.CDS.133 or ERR2221364.contigs.RAST.CDS.2972 or ERR2221364.contigs.RAST.CDS.1842 or ERR2221364.contigs.RAST.CDS.1915 or ERR2221364.contigs.RAST.CDS.2969 or ERR2221364.contigs.RAST.CDS.2561).
- ATP [cytosol] + Glycyl-L-tyrosine [extracellular space] + H2O [cytosol] → ADP [cytosol] + Glycyl-L-tyrosine [cytosol] + H+ [cytosol] + phosphate [cytosol]. Glycyl-L-tyrosine transport via ABC system, encoded by (ERR2221364.contigs.RAST.CDS.2976 or ERR2221364.contigs.RAST.CDS.129) or (ERR2221364.contigs.RAST.CDS.2215 or ERR2221364.contigs.RAST.CDS.2974) or ERR2221364.contigs.RAST.CDS.2975 or (ERR2221364.contigs.RAST.CDS.1915 or ERR2221364.contigs.RAST.CDS.2972 or ERR2221364.contigs.RAST.CDS.133 or ERR2221364.contigs.RAST.CDS.1842 or ERR2221364.contigs.RAST.CDS.2969 or ERR2221364.contigs.RAST.CDS.2561).
- Glycine [extracellular space] + H+ [extracellular space] ⇌ Glycine [cytosol] + H+ [cytosol]. Glycine Reversible Transport via Proton Symport, encoded by ERR2221364.contigs.RAST.CDS.1710.
- H2O [extracellular space] ⇌ H2O [cytosol]. H2O Transport via Diffusion, no gene assigned.
- ATP [cytosol] + H2O [cytosol] + Protoheme [extracellular space] → ADP [cytosol] + H+ [cytosol] + Protoheme [cytosol] + phosphate [cytosol]. Heme transport via ABC system (EC 3.6.3.41), encoded by ERR2221364.contigs.RAST.CDS.532 and ERR2221364.contigs.RAST.CDS.531 and ERR2221364.contigs.RAST.CDS.530.
- ATP [cytosol] + H2O [cytosol] + Hg2+ [cytosol] → ADP [cytosol] + H+ [cytosol] + Hg2+ [extracellular space] + phosphate [cytosol]. Mercury (Hg+2) ABC transporter, encoded by ERR2221364.contigs.RAST.CDS.190 or ERR2221364.contigs.RAST.CDS.1478 or ERR2221364.contigs.RAST.CDS.94 or ERR2221364.contigs.RAST.CDS.1651.
- Hypoxanthine [extracellular space] ⇌ Hypoxanthine [cytosol]. Hypoxanthine Transport, encoded by ERR2221364.contigs.RAST.CDS.851.
- H+ [extracellular space] + L-isoleucine [extracellular space] ⇌ H+ [cytosol] + L-isoleucine [cytosol]. L-isoleucine reversible transport via proton symport, encoded by ERR2221364.contigs.RAST.CDS.2999 or ERR2221364.contigs.RAST.CDS.2180.
- H+ [extracellular space] + L-leucine [extracellular space] ⇌ H+ [cytosol] + L-leucine [cytosol]. L-leucine reversible transport via proton symport, encoded by ERR2221364.contigs.RAST.CDS.2180 or ERR2221364.contigs.RAST.CDS.2999.
- ATP [cytosol] + H2O [cytosol] + Maltohexaose [extracellular space] → ADP [cytosol] + H+ [cytosol] + Maltohexaose [cytosol] + phosphate [cytosol]. maltohexaose transport via ABC system, encoded by (ERR2221364.contigs.RAST.CDS.1347 or ERR2221364.contigs.RAST.CDS.1269) or (ERR2221364.contigs.RAST.CDS.1348 or ERR2221364.contigs.RAST.CDS.1268) or (ERR2221364.contigs.RAST.CDS.1270 or ERR2221364.contigs.RAST.CDS.1346).
- ATP [cytosol] + H2O [cytosol] + maltotriose [extracellular space] → ADP [cytosol] + H+ [cytosol] + maltotriose [cytosol] + phosphate [cytosol]. Maltotriose transport via ABC system (EC 3.6.3), encoded by (ERR2221364.contigs.RAST.CDS.1269 or ERR2221364.contigs.RAST.CDS.1347) and (ERR2221364.contigs.RAST.CDS.1268 or ERR2221364.contigs.RAST.CDS.1348) and (ERR2221364.contigs.RAST.CDS.1270 or ERR2221364.contigs.RAST.CDS.1346) and unknown gene.
- ATP [cytosol] + H2O [cytosol] + Maltose [extracellular space] → ADP [cytosol] + H+ [cytosol] + Maltose [cytosol] + phosphate [cytosol]. maltose transport via ABC system (EC 3.6.3.19), encoded by (ERR2221364.contigs.RAST.CDS.2483 and ERR2221364.contigs.RAST.CDS.850 and ERR2221364.contigs.RAST.CDS.2482) or ERR2221364.contigs.RAST.CDS.175 or ((ERR2221364.contigs.RAST.CDS.1348 or ERR2221364.contigs.RAST.CDS.1268) and (ERR2221364.contigs.RAST.CDS.1347 or ERR2221364.contigs.RAST.CDS.1269) and (ERR2221364.contigs.RAST.CDS.1270 or ERR2221364.contigs.RAST.CDS.1346)).
- Maltose [extracellular space] + Phosphoenolpyruvate [cytosol] → Maltose 6-phosphate [cytosol] + Pyruvate [cytosol]. maltose transport via PEP:Pyr PTS, encoded by ERR2221364.contigs.RAST.CDS.2730 and ERR2221364.contigs.RAST.CDS.628 and ERR2221364.contigs.RAST.CDS.628 and unknown gene.
- D-Mannose [extracellular space] + Phosphoenolpyruvate [cytosol] → D-Mannose 6-phosphate [cytosol] + Pyruvate [cytosol]. D-mannose transport via PEP:Pyr PTS, encoded by unknown genes and ERR2221364.contigs.RAST.CDS.2730 and unknown gene.
- ATP [cytosol] + H2O [cytosol] + L-methionyl-L-alanine [extracellular space] → ADP [cytosol] + H+ [cytosol] + L-methionyl-L-alanine [cytosol] + phosphate [cytosol]. L-methionyl-L-alanine transport via ABC system, encoded by (ERR2221364.contigs.RAST.CDS.129 or ERR2221364.contigs.RAST.CDS.2976) or (ERR2221364.contigs.RAST.CDS.2974 or ERR2221364.contigs.RAST.CDS.2215) or ERR2221364.contigs.RAST.CDS.2975 or (ERR2221364.contigs.RAST.CDS.2969 or ERR2221364.contigs.RAST.CDS.2561 or ERR2221364.contigs.RAST.CDS.2972 or ERR2221364.contigs.RAST.CDS.133 or ERR2221364.contigs.RAST.CDS.1842 or ERR2221364.contigs.RAST.CDS.1915).
- ATP [cytosol] + H2O [cytosol] + D-Methionine [extracellular space] → ADP [cytosol] + H+ [cytosol] + D-Methionine [cytosol] + phosphate [cytosol]. D-methionine transport via ABC system, encoded by unknown gene and (ERR2221364.contigs.RAST.CDS.1818 or ERR2221364.contigs.RAST.CDS.2695 or ERR2221364.contigs.RAST.CDS.2392 or ERR2221364.contigs.RAST.CDS.2183) and (ERR2221364.contigs.RAST.CDS.2182 or ERR2221364.contigs.RAST.CDS.2696 or ERR2221364.contigs.RAST.CDS.1817 or ERR2221364.contigs.RAST.CDS.2391).
- ATP [cytosol] + H2O [cytosol] + L-Methionine Sulfoxide [extracellular space] → ADP [cytosol] + H+ [cytosol] + L-Methionine Sulfoxide [cytosol] + phosphate [cytosol]. L-methionine S-oxide transport via ABC system, encoded by (ERR2221364.contigs.RAST.CDS.2696 or ERR2221364.contigs.RAST.CDS.2182 or ERR2221364.contigs.RAST.CDS.1817 or ERR2221364.contigs.RAST.CDS.2391) and unknown gene and (ERR2221364.contigs.RAST.CDS.2392 or ERR2221364.contigs.RAST.CDS.2183 or ERR2221364.contigs.RAST.CDS.2695 or ERR2221364.contigs.RAST.CDS.1818).
- ATP [cytosol] + H2O [cytosol] + L-methionine-R-sulfoxide [extracellular space] → ADP [cytosol] + H+ [cytosol] + L-methionine-R-sulfoxide [cytosol] + phosphate [cytosol]. L-methionine R-oxide transport via ABC system, encoded by (ERR2221364.contigs.RAST.CDS.2696 or ERR2221364.contigs.RAST.CDS.2182 or ERR2221364.contigs.RAST.CDS.1817 or ERR2221364.contigs.RAST.CDS.2391) and unknown gene and (ERR2221364.contigs.RAST.CDS.2695 or ERR2221364.contigs.RAST.CDS.1818 or ERR2221364.contigs.RAST.CDS.2183 or ERR2221364.contigs.RAST.CDS.2392).
- ATP [cytosol] + H2O [cytosol] + L-methionine [extracellular space] → ADP [cytosol] + H+ [cytosol] + L-methionine [cytosol] + phosphate [cytosol]. L-methionine transport via ABC system, encoded by unknown gene and (ERR2221364.contigs.RAST.CDS.1818 or ERR2221364.contigs.RAST.CDS.2695 or ERR2221364.contigs.RAST.CDS.2392 or ERR2221364.contigs.RAST.CDS.2183) and (ERR2221364.contigs.RAST.CDS.1817 or ERR2221364.contigs.RAST.CDS.2391 or ERR2221364.contigs.RAST.CDS.2696 or ERR2221364.contigs.RAST.CDS.2182).
- D-Mannitol [extracellular space] + Phosphoenolpyruvate [cytosol] → D-Mannitol 1-phosphate [cytosol] + Pyruvate [cytosol]. mannitol transport via PEP:Pyr PTS, encoded by unknown genes and ERR2221364.contigs.RAST.CDS.2730 and unknown genes.
- ATP [cytosol] + H2O [cytosol] + Mn2+ [extracellular space] → ADP [cytosol] + H+ [cytosol] + Mn2+ [cytosol] + phosphate [cytosol]. manganese transport via ABC system (EC 3.6.3.35), encoded by ERR2221364.contigs.RAST.CDS.2424 and ERR2221364.contigs.RAST.CDS.2426 and ERR2221364.contigs.RAST.CDS.2425 and unknown gene.
- H+ [extracellular space] + Mn2+ [extracellular space] → H+ [cytosol] + Mn2+ [cytosol]. manganese transport in via proton symport, encoded by ERR2221364.contigs.RAST.CDS.1848.
- H+ [extracellular space] + Sodium [cytosol] ⇌ H+ [cytosol] + Sodium [extracellular space]. Sodium Proton Antiporter (H:Na Is 1:1), encoded by (ERR2221364.contigs.RAST.CDS.1344 or ERR2221364.contigs.RAST.CDS.2017) or (ERR2221364.contigs.RAST.CDS.2013 or ERR2221364.contigs.RAST.CDS.849 or ERR2221364.contigs.RAST.CDS.1231) or (ERR2221364.contigs.RAST.CDS.2497 and (ERR2221364.contigs.RAST.CDS.1231 or ERR2221364.contigs.RAST.CDS.2013 or ERR2221364.contigs.RAST.CDS.849)).
- Ammonium [extracellular space] ⇌ Ammonium [cytosol]. Transport of Ammonium ion (EC 3.2.1.18), no gene assigned.
- H+ [extracellular space] + Nitrite [extracellular space] ⇌ H+ [cytosol] + Nitrite [cytosol]. nitrite transport in via proton symport, reversible, encoded by ERR2221364.contigs.RAST.CDS.2514.
- O2 [extracellular space] → O2 [cytosol]. O2 transport in via diffusion, no gene assigned.
- H+ [extracellular space] + octadecanoate (n-C18:0) [extracellular space] → H+ [cytosol] + octadecanoate (n-C18:0) [cytosol]. Octadecanoate transport via proton symport, no gene assigned.
- oxalate(2-) [cytosol] → oxalate(2-) [extracellular space]. Oxalate secretion by diffusion, no gene assigned.
- ATP [cytosol] + H2O [cytosol] + Lead [cytosol] → ADP [cytosol] + H+ [cytosol] + Lead [extracellular space] + phosphate [cytosol]. Lead (Pb+2) ABC transporter, encoded by ERR2221364.contigs.RAST.CDS.190 or ERR2221364.contigs.RAST.CDS.1478 or ERR2221364.contigs.RAST.CDS.94 or ERR2221364.contigs.RAST.CDS.1651.
- H+ [extracellular space] + L-phenylalanine [extracellular space] ⇌ H+ [cytosol] + L-phenylalanine [cytosol]. L-phenylalanine reversible transport via proton symport, encoded by unknown gene and ERR2221364.contigs.RAST.CDS.1115.
- ATP [cytosol] + H2O [cytosol] + phosphate [extracellular space] → ADP [cytosol] + H+ [cytosol] + 2 phosphate [cytosol]. phosphate transport via ABC system (EC 3.6.3.27), encoded by ERR2221364.contigs.RAST.CDS.1008 and ERR2221364.contigs.RAST.CDS.1009 and ERR2221364.contigs.RAST.CDS.1010 and ERR2221364.contigs.RAST.CDS.1011.
- H+ [extracellular space] + phosphate [extracellular space] → H+ [cytosol] + phosphate [cytosol]. PIt6b irreversible, encoded by ERR2221364.contigs.RAST.CDS.622.
- 3 Sodium [extracellular space] + phosphate [extracellular space] → 3 Sodium [cytosol] + phosphate [cytosol]. PIt7ir, encoded by ERR2221364.contigs.RAST.CDS.1015.
- H+ [cytosol] + Diphosphate [cytosol] → H+ [extracellular space] + Diphosphate [extracellular space]. Diphosphate export via proton symport, encoded by ERR2221364.contigs.RAST.CDS.622.
- H+ [extracellular space] + Phenylpropanoate [extracellular space] ⇌ H+ [cytosol] + Phenylpropanoate [cytosol]. 3-phenylpropionate transport via proton symport, reversible, encoded by ERR2221364.contigs.RAST.CDS.2766.
- L-proline [extracellular space] ⇌ L-proline [cytosol]. Transport of Proline via Pat4, encoded by ERR2221364.contigs.RAST.CDS.2040.
- ATP [cytosol] + H2O [cytosol] + L-proline [extracellular space] → ADP [cytosol] + H+ [cytosol] + phosphate [cytosol] + L-proline [cytosol]. L-proline transport via ABC system, encoded by ERR2221364.contigs.RAST.CDS.3276 or ERR2221364.contigs.RAST.CDS.2566.
- H+ [extracellular space] + L-proline [extracellular space] → H+ [cytosol] + L-proline [cytosol]. L proline transport in via proton symport, encoded by ERR2221364.contigs.RAST.CDS.2040.
- Sodium [extracellular space] + L-proline [extracellular space] → Sodium [cytosol] + L-proline [cytosol]. Na+/Proline-L Symporter, encoded by ERR2221364.contigs.RAST.CDS.3299.
- ATP [cytosol] + H2O [cytosol] + Putrescine [extracellular space] → ADP [cytosol] + H+ [cytosol] + phosphate [cytosol] + Putrescine [cytosol]. Putrescine-ABC transport (EC 3.6.3.31), encoded by unknown gene and ERR2221364.contigs.RAST.CDS.1837 and unknown genes and ERR2221364.contigs.RAST.CDS.1834 and ERR2221364.contigs.RAST.CDS.1836 and ERR2221364.contigs.RAST.CDS.1835.
- H+ [extracellular space] + Riboflavin [extracellular space] ⇌ H+ [cytosol] + Riboflavin [cytosol]. riboflavin transport in via proton symport reversible, encoded by ERR2221364.contigs.RAST.CDS.2717.
- Phosphoenolpyruvate [cytosol] + Salicin [extracellular space] → Pyruvate [cytosol] + Salicin 6-phosphate [cytosol]. salicin transport via PEP:Pyr PTS, encoded by unknown gene and ERR2221364.contigs.RAST.CDS.2034 and ERR2221364.contigs.RAST.CDS.2034 and ERR2221364.contigs.RAST.CDS.2034 and ERR2221364.contigs.RAST.CDS.2730.
- Phosphoenolpyruvate [cytosol] + D-glucitol [extracellular space] → Pyruvate [cytosol] + D-Sorbitol 6-phosphate [cytosol]. D sorbitol transport via PEPPyr PTS, encoded by unknown genes and ERR2221364.contigs.RAST.CDS.2730 and unknown gene.
- H+ [extracellular space] + L-serine [extracellular space] ⇌ H+ [cytosol] + L-serine [cytosol]. L-serine reversible transport via proton symport, encoded by ERR2221364.contigs.RAST.CDS.1710.
- ATP [cytosol] + H2O [cytosol] + Siroheme [extracellular space] → ADP [cytosol] + H+ [cytosol] + phosphate [cytosol] + Siroheme [cytosol]. Siroheme transport via ABC system, no gene assigned.
- H+ [extracellular space] + sulfate [extracellular space] ⇌ H+ [cytosol] + sulfate [cytosol]. sulfate transport in via proton symport, encoded by ERR2221364.contigs.RAST.CDS.2302 or ERR2221364.contigs.RAST.CDS.2055.
- ATP [cytosol] + H2O [cytosol] + Spermidine [extracellular space] → ADP [cytosol] + H+ [cytosol] + phosphate [cytosol] + Spermidine [cytosol]. spermidine transport via ABC system (EC 3.6.3.31), encoded by ERR2221364.contigs.RAST.CDS.1835 and unknown gene and ERR2221364.contigs.RAST.CDS.1834 and ERR2221364.contigs.RAST.CDS.1836 and unknown genes and ERR2221364.contigs.RAST.CDS.1837.
- H+ [extracellular space] + Succinate [extracellular space] ⇌ H+ [cytosol] + Succinate [cytosol]. succinate transport via proton symport, no gene assigned.
- Phosphoenolpyruvate [cytosol] + Sucrose [extracellular space] → Pyruvate [cytosol] + Sucrose 6-phosphate [cytosol]. sucrose transport via PEP:Pyr PTS (EC 2.7.1.69), encoded by ERR2221364.contigs.RAST.CDS.630 and ERR2221364.contigs.RAST.CDS.2730 and ERR2221364.contigs.RAST.CDS.630 and unknown gene.
- ATP [cytosol] + H2O [cytosol] + sulfate [extracellular space] → ADP [cytosol] + H+ [cytosol] + phosphate [cytosol] + sulfate [cytosol]. sulfate transport via ABC system (EC 3.6.3.25), encoded by unknown gene and ERR2221364.contigs.RAST.CDS.2237 and unknown genes.
- ATP [cytosol] + H2O [cytosol] + Thiamin [extracellular space] → ADP [cytosol] + H+ [cytosol] + phosphate [cytosol] + Thiamin [cytosol]. thiamine transport via ABC system, encoded by ERR2221364.contigs.RAST.CDS.1199 and unknown gene and ERR2221364.contigs.RAST.CDS.1200.
- Phosphoenolpyruvate [cytosol] + Trehalose [extracellular space] → Pyruvate [cytosol] + alpha,alpha-Trehalose 6-phosphate [cytosol]. trehalose transport via PEP:Pyr PTS (EC 2.7.1.69), encoded by unknown gene and ERR2221364.contigs.RAST.CDS.2377 and ERR2221364.contigs.RAST.CDS.2377 and ERR2221364.contigs.RAST.CDS.2730.
- ATP [cytosol] + H2O [cytosol] + thiosulfate(2-) [extracellular space] → ADP [cytosol] + H+ [cytosol] + phosphate [cytosol] + thiosulfate(2-) [cytosol]. thiosulfate transport via ABC system (EC 3.6.3.25), encoded by ERR2221364.contigs.RAST.CDS.2237.
- H+ [extracellular space] + L-tyrosine [extracellular space] ⇌ H+ [cytosol] + L-tyrosine [cytosol]. L-tyrosine reversible transport via proton symport, no gene assigned.
- H+ [extracellular space] + uracil [extracellular space] → H+ [cytosol] + uracil [cytosol]. uracil transport in via proton symport, encoded by ERR2221364.contigs.RAST.CDS.3084.
- Urea [extracellular space] ⇌ Urea [cytosol]. Urea Transport via Facilitate Diffusion, encoded by ERR2221364.contigs.RAST.CDS.1799.
- H+ [extracellular space] + L-valine [extracellular space] ⇌ H+ [cytosol] + L-valine [cytosol]. L-valine reversible transport via proton symport, encoded by ERR2221364.contigs.RAST.CDS.2180 or ERR2221364.contigs.RAST.CDS.2999.
- H+ [extracellular space] + Xanthine [extracellular space] → H+ [cytosol] + Xanthine [cytosol]. xanthine transport in via proton symport, encoded by ERR2221364.contigs.RAST.CDS.634 or ERR2221364.contigs.RAST.CDS.717 or ERR2221364.contigs.RAST.CDS.1148.
- Chloride [extracellular space] ⇌ Chloride [cytosol]. Major Facilitator(MFS) TCDB:2.A.1.14.6, no gene assigned.
- ATP [cytosol] + Cu2+ [extracellular space] + H2O [cytosol] → ADP [cytosol] + Cu2+ [cytosol] + H+ [cytosol] + phosphate [cytosol]. Copper transport via ABC system (EC 3.6.3.4), encoded by ERR2221364.contigs.RAST.CDS.190 or ERR2221364.contigs.RAST.CDS.1478 or ERR2221364.contigs.RAST.CDS.94 or ERR2221364.contigs.RAST.CDS.1651.
- ATP [cytosol] + Cu2+ [cytosol] + H2O [cytosol] → ADP [cytosol] + Cu2+ [extracellular space] + H+ [cytosol] + phosphate [cytosol]. Copper export via ATPase (EC 3.6.3, 3.6.3.4), encoded by ERR2221364.contigs.RAST.CDS.190 or ERR2221364.contigs.RAST.CDS.1478 or ERR2221364.contigs.RAST.CDS.94 or ERR2221364.contigs.RAST.CDS.1651.
- H+ [extracellular space] + L-lysine [extracellular space] ⇌ H+ [cytosol] + L-lysine [cytosol]. L-lysine reversible transport via proton symport, encoded by ERR2221364.contigs.RAST.CDS.1128.
- H+ [extracellular space] + L-lysine [cytosol] → H+ [cytosol] + L-lysine [extracellular space]. L-lysine transport out via proton antiport (cytoplasm to extracellular), encoded by ERR2221364.contigs.RAST.CDS.88.
- ATP [cytosol] + H2O [cytosol] + magnesium [extracellular space] → ADP [cytosol] + H+ [cytosol] + magnesium [cytosol] + phosphate [cytosol]. magnesium transport via ABC system (EC 3.6.3.2), no gene assigned.
- magnesium [cytosol] ⇌ magnesium [extracellular space]. magnesium transport in/out via permease (no H+), encoded by ERR2221364.contigs.RAST.CDS.2228 or ERR2221364.contigs.RAST.CDS.40 or ERR2221364.contigs.RAST.CDS.12.
- ATP [cytosol] + H2O [cytosol] + D-ribose [cytosol] → ADP [cytosol] + H+ [cytosol] + phosphate [cytosol] + D-ribose [extracellular space]. D-ribose transport out via ABC system, encoded by (ERR2221364.contigs.RAST.CDS.2650 or ERR2221364.contigs.RAST.CDS.1464) and (ERR2221364.contigs.RAST.CDS.2651 or ERR2221364.contigs.RAST.CDS.1463) and ERR2221364.contigs.RAST.CDS.2649 and ERR2221364.contigs.RAST.CDS.2652.
- ATP [cytosol] + H2O [cytosol] + D-ribose [extracellular space] → ADP [cytosol] + H+ [cytosol] + phosphate [cytosol] + D-ribose [cytosol]. D-ribose transport via ABC system (EC 3.6.3.17), encoded by (ERR2221364.contigs.RAST.CDS.2651 or ERR2221364.contigs.RAST.CDS.1463) and ERR2221364.contigs.RAST.CDS.2649 and ERR2221364.contigs.RAST.CDS.2652 and (ERR2221364.contigs.RAST.CDS.2650 or ERR2221364.contigs.RAST.CDS.1464).